Fatty acid metabolism - Dehalococcoides mccartyi BAV1
KEGG pathway deb01212
Organism: Dehalococcoides mccartyi BAV1 (Prokaryotes > Bacteria > Chloroflexota > Dehalococcoides)
Derived from the reference map by orthology, which does not show that the pathway is active here.
Class: Pathway map

Reactions:
  Acetyl-[acyl-carrier protein] + Malonyl-[acyl-carrier protein] => Acetoacetyl-[acp]. Acetyl-[acyl-carrier protein] + Malonyl-[acyl-carrier protein] <=> Acetoacetyl-[acp] + CO2 + Acyl-carrier protein (R04355, EC 2.3.1.179). Catalysed by 3-oxoacyl-[acyl-carrier-protein] synthase II: DehaBAV1_0854.
  Acetoacetyl-[acp] => (3R)-3-Hydroxybutanoyl-[acyl-carrier protein]. (3R)-3-Hydroxybutanoyl-[acyl-carrier protein] + NADP+ <=> Acetoacetyl-[acp] + NADPH + H+ (R04533, EC 1.1.1.100). Catalysed by 3-oxoacyl-[acyl-carrier protein] reductase: DehaBAV1_1088.
  But-2-enoyl-[acyl-carrier protein] => Butyryl-[acp]. Butyryl-[acp] + NAD+ <=> But-2-enoyl-[acyl-carrier protein] + NADH + H+ (R04429, EC 1.3.1.9). Catalysed by enoyl-[acyl-carrier protein] reductase I: DehaBAV1_1083.
  But-2-enoyl-[acyl-carrier protein] => Butyryl-[acp]. Butyryl-[acp] + NADP+ <=> But-2-enoyl-[acyl-carrier protein] + NADPH + H+ (R04430, EC 1.3.1.10). Catalysed by enoyl-[acyl-carrier protein] reductase I: DehaBAV1_1083.
  Butyryl-[acp] + Malonyl-[acyl-carrier protein] => 3-Oxohexanoyl-[acp]. Butyryl-[acp] + Malonyl-[acyl-carrier protein] <=> 3-Oxohexanoyl-[acp] + CO2 + Acyl-carrier protein (R04952, EC 2.3.1.179). Catalysed by 3-oxoacyl-[acyl-carrier-protein] synthase II: DehaBAV1_0854.
  3-Oxohexanoyl-[acp] => (3R)-3-Hydroxyhexanoyl-[acyl-carrier protein]. (3R)-3-Hydroxyhexanoyl-[acyl-carrier protein] + NADP+ <=> 3-Oxohexanoyl-[acp] + NADPH + H+ (R04953, EC 1.1.1.100). Catalysed by 3-oxoacyl-[acyl-carrier protein] reductase: DehaBAV1_1088.
  trans-Hex-2-enoyl-[acp] => Hexanoyl-[acp]. Hexanoyl-[acp] + NAD+ <=> trans-Hex-2-enoyl-[acp] + NADH + H+ (R04955, EC 1.3.1.9). Catalysed by enoyl-[acyl-carrier protein] reductase I: DehaBAV1_1083.
  trans-Hex-2-enoyl-[acp] => Hexanoyl-[acp]. Hexanoyl-[acp] + NADP+ <=> trans-Hex-2-enoyl-[acp] + NADPH + H+ (R04956, EC 1.3.1.10). Catalysed by enoyl-[acyl-carrier protein] reductase I: DehaBAV1_1083.
  Hexanoyl-[acp] + Malonyl-[acyl-carrier protein] => 3-Oxooctanoyl-[acp]. Hexanoyl-[acp] + Malonyl-[acyl-carrier protein] <=> 3-Oxooctanoyl-[acp] + CO2 + Acyl-carrier protein (R04957, EC 2.3.1.179). Catalysed by 3-oxoacyl-[acyl-carrier-protein] synthase II: DehaBAV1_0854.
  3-Oxooctanoyl-[acp] => (3R)-3-Hydroxyoctanoyl-[acyl-carrier protein]. (3R)-3-Hydroxyoctanoyl-[acyl-carrier protein] + NADP+ <=> 3-Oxooctanoyl-[acp] + NADPH + H+ (R04536, EC 1.1.1.100). Catalysed by 3-oxoacyl-[acyl-carrier protein] reductase: DehaBAV1_1088.
  trans-Oct-2-enoyl-[acp] => Octanoyl-[acp]. Octanoyl-[acp] + NAD+ <=> trans-Oct-2-enoyl-[acp] + NADH + H+ (R04958, EC 1.3.1.9). Catalysed by enoyl-[acyl-carrier protein] reductase I: DehaBAV1_1083.
  trans-Oct-2-enoyl-[acp] => Octanoyl-[acp]. Octanoyl-[acp] + NADP+ <=> trans-Oct-2-enoyl-[acp] + NADPH + H+ (R04959, EC 1.3.1.10). Catalysed by enoyl-[acyl-carrier protein] reductase I: DehaBAV1_1083.
  Octanoyl-[acp] + Malonyl-[acyl-carrier protein] => 3-Oxodecanoyl-[acp]. Octanoyl-[acp] + Malonyl-[acyl-carrier protein] <=> 3-Oxodecanoyl-[acp] + CO2 + Acyl-carrier protein (R04960, EC 2.3.1.179). Catalysed by 3-oxoacyl-[acyl-carrier-protein] synthase II: DehaBAV1_0854.
  3-Oxodecanoyl-[acp] => (3R)-3-Hydroxydecanoyl-[acyl-carrier protein]. (3R)-3-Hydroxydecanoyl-[acyl-carrier protein] + NADP+ <=> 3-Oxodecanoyl-[acp] + NADPH (R04534, EC 1.1.1.100). Catalysed by 3-oxoacyl-[acyl-carrier protein] reductase: DehaBAV1_1088.
  trans-Dec-2-enoyl-[acp] => Decanoyl-[acp]. Decanoyl-[acp] + NAD+ <=> trans-Dec-2-enoyl-[acp] + NADH + H+ (R04961, EC 1.3.1.9). Catalysed by enoyl-[acyl-carrier protein] reductase I: DehaBAV1_1083.
  trans-Dec-2-enoyl-[acp] => Decanoyl-[acp]. Decanoyl-[acp] + NADP+ <=> trans-Dec-2-enoyl-[acp] + NADPH + H+ (R04962, EC 1.3.1.10). Catalysed by enoyl-[acyl-carrier protein] reductase I: DehaBAV1_1083.
  Decanoyl-[acp] + Malonyl-[acyl-carrier protein] => 3-Oxododecanoyl-[acp]. Decanoyl-[acp] + Malonyl-[acyl-carrier protein] <=> 3-Oxododecanoyl-[acp] + CO2 + Acyl-carrier protein (R04963, EC 2.3.1.179). Catalysed by 3-oxoacyl-[acyl-carrier-protein] synthase II: DehaBAV1_0854.
  3-Oxododecanoyl-[acp] => (3R)-3-Hydroxydodecanoyl-[acyl-carrier protein]. (3R)-3-Hydroxydodecanoyl-[acyl-carrier protein] + NADP+ <=> 3-Oxododecanoyl-[acp] + NADPH + H+ (R04964, EC 1.1.1.100). Catalysed by 3-oxoacyl-[acyl-carrier protein] reductase: DehaBAV1_1088.
  trans-Dodec-2-enoyl-[acp] => Dodecanoyl-[acyl-carrier protein]. Dodecanoyl-[acyl-carrier protein] + NAD+ <=> trans-Dodec-2-enoyl-[acp] + NADH + H+ (R04724, EC 1.3.1.9). Catalysed by enoyl-[acyl-carrier protein] reductase I: DehaBAV1_1083.
  trans-Dodec-2-enoyl-[acp] => Dodecanoyl-[acyl-carrier protein]. Dodecanoyl-[acyl-carrier protein] + NADP+ <=> trans-Dodec-2-enoyl-[acp] + NADPH + H+ (R04725, EC 1.3.1.10). Catalysed by enoyl-[acyl-carrier protein] reductase I: DehaBAV1_1083.
  Dodecanoyl-[acyl-carrier protein] + Malonyl-[acyl-carrier protein] => 3-Oxotetradecanoyl-[acp]. Dodecanoyl-[acyl-carrier protein] + Malonyl-[acyl-carrier protein] <=> 3-Oxotetradecanoyl-[acp] + CO2 + Acyl-carrier protein (R04726, EC 2.3.1.179). Catalysed by 3-oxoacyl-[acyl-carrier-protein] synthase II: DehaBAV1_0854.
  3-Oxotetradecanoyl-[acp] => (3R)-3-Hydroxytetradecanoyl-[acyl-carrier protein]. (3R)-3-Hydroxytetradecanoyl-[acyl-carrier protein] + NADP+ <=> 3-Oxotetradecanoyl-[acp] + NADPH + H+ (R04566, EC 1.1.1.100). Catalysed by 3-oxoacyl-[acyl-carrier protein] reductase: DehaBAV1_1088.
  trans-Tetradec-2-enoyl-[acp] => Tetradecanoyl-[acp]. Tetradecanoyl-[acp] + NAD+ <=> trans-Tetradec-2-enoyl-[acp] + NADH + H+ (R04966, EC 1.3.1.9). Catalysed by enoyl-[acyl-carrier protein] reductase I: DehaBAV1_1083.
  trans-Tetradec-2-enoyl-[acp] => Tetradecanoyl-[acp]. Tetradecanoyl-[acp] + NADP+ <=> trans-Tetradec-2-enoyl-[acp] + NADPH + H+ (R04967, EC 1.3.1.10). Catalysed by enoyl-[acyl-carrier protein] reductase I: DehaBAV1_1083.
  Tetradecanoyl-[acp] + Malonyl-[acyl-carrier protein] => 3-Oxohexadecanoyl-[acp]. Tetradecanoyl-[acp] + Malonyl-[acyl-carrier protein] <=> 3-Oxohexadecanoyl-[acp] + CO2 + Acyl-carrier protein (R04968, EC 2.3.1.179). Catalysed by 3-oxoacyl-[acyl-carrier-protein] synthase II: DehaBAV1_0854.
  3-Oxohexadecanoyl-[acp] => (3R)-3-Hydroxypalmitoyl-[acyl-carrier protein]. (3R)-3-Hydroxypalmitoyl-[acyl-carrier protein] + NADP+ <=> 3-Oxohexadecanoyl-[acp] + NADPH + H+ (R04543, EC 1.1.1.100). Catalysed by 3-oxoacyl-[acyl-carrier protein] reductase: DehaBAV1_1088.
  trans-Hexadec-2-enoyl-[acp] => Hexadecanoyl-[acp]. Hexadecanoyl-[acp] + NAD+ <=> trans-Hexadec-2-enoyl-[acp] + NADH + H+ (R04969, EC 1.3.1.9). Catalysed by enoyl-[acyl-carrier protein] reductase I: DehaBAV1_1083.
  trans-Hexadec-2-enoyl-[acp] => Hexadecanoyl-[acp]. Hexadecanoyl-[acp] + NADP+ <=> trans-Hexadec-2-enoyl-[acp] + NADPH + H+ (R04970, EC 1.3.1.10). Catalysed by enoyl-[acyl-carrier protein] reductase I: DehaBAV1_1083.
  Malonyl-CoA => Malonyl-[acyl-carrier protein]. Malonyl-CoA + Acyl-carrier protein <=> CoA + Malonyl-[acyl-carrier protein] (R01626, EC 2.3.1.39). Catalysed by [acyl-carrier-protein] S-malonyltransferase: DehaBAV1_1087.
  Hexadecanoic acid => Palmitoyl-CoA. ATP + Hexadecanoic acid + CoA <=> AMP + Palmitoyl-CoA + Diphosphate (R01280, EC 6.2.1.3). Catalysed by long-chain-fatty-acid---CoA ligase: DehaBAV1_0830, DehaBAV1_0916.
  Hexadecanoyl-[acp] => 3-Oxostearoyl-[acp]. Hexadecanoyl-[acp] + Malonyl-[acyl-carrier protein] <=> 3-Oxostearoyl-[acp] + Acyl-carrier protein + CO2 (R07762, EC 2.3.1.179). Catalysed by 3-oxoacyl-[acyl-carrier-protein] synthase II: DehaBAV1_0854.
  3-Oxostearoyl-[acp] => (3R)-3-Hydroxyoctadecanoyl-[acyl-carrier protein]. 3-Oxostearoyl-[acp] + NADPH + H+ <=> (3R)-3-Hydroxyoctadecanoyl-[acyl-carrier protein] + NADP+ (R07763, EC 1.1.1.100). Catalysed by 3-oxoacyl-[acyl-carrier protein] reductase: DehaBAV1_1088.
  (2E)-Octadecenoyl-[acp] => Octadecanoyl-[acyl-carrier protein]. (2E)-Octadecenoyl-[acp] + NADH + H+ <=> Octadecanoyl-[acyl-carrier protein] + NAD+ (R07765, EC 1.3.1.9). Catalysed by enoyl-[acyl-carrier protein] reductase I: DehaBAV1_1083.

Modules complete in this genome:
  beta-Oxidation, acyl-CoA synthesis (M00086)
